One subsystem of SRR9220429.asm1 (Gibbons-Lab/2021_microbiome_course_data), a genome-scale metabolic model of an organism or community that the file does not name: 142 reactions and 22 genes.
The model file names no subsystems; reactions are grouped by the subsystem or pathway that their identifiers have in BiGG, VMH, KEGG or MetaCyc, so a group may be only a fragment of its pathway.

- 3-Hydroxypentoyl-CoA + Nicotinamide adenine dinucleotide phosphate -> 3 Oxopentanoyl CoA + H+ + Nicotinamide adenine dinucleotide phosphate - reduced in the cytosol. 3R 3 Hydroxypentanoyl CoA reductase, encoded by k141_1626_82.
- 3 Oxopentanoyl CoA + Coenzyme A -> Acetyl-CoA + Propanoyl-CoA in the cytosol. 3 Oxopentanoyl CoA thiolase, encoded by k141_1626_81.
- Acetyl-CoA + 8 H+ + 3 Malonyl CoA + 6 Nicotinamide adenine dinucleotide phosphate - reduced -> 3 CO2 + 4 Coenzyme A + 2 H2O + 6 Nicotinamide adenine dinucleotide phosphate + Octanoate (n-C8:0) in the cytosol. Fatty acid synthase  n C80   lumped reaction (EC 2.3.1.85), encoded by k141_2007_129. MetaNetX MNXR99416.
- 3 H+ + Malonyl CoA + 2 Nicotinamide adenine dinucleotide phosphate - reduced + Octanoate (n-C8:0) -> CO2 + Coenzyme A + Decanoate (n-C10:0) + H2O + 2 Nicotinamide adenine dinucleotide phosphate in the cytosol. Fatty acid synthase  n C100 (EC 2.3.1.85), encoded by k141_2007_129. MetaNetX MNXR99382.
- Decanoate (n-C10:0) + 3 H+ + Malonyl CoA + 2 Nicotinamide adenine dinucleotide phosphate - reduced -> CO2 + Coenzyme A + Dodecanoate (n-C12:0) + H2O + 2 Nicotinamide adenine dinucleotide phosphate in the cytosol. Fatty acid synthase  n C120 (EC 2.3.1.85), encoded by k141_2007_129. MetaNetX MNXR99386.
- Dodecanoate (n-C12:0) + 3 H+ + Malonyl CoA + 2 Nicotinamide adenine dinucleotide phosphate - reduced -> CO2 + Coenzyme A + H2O + 2 Nicotinamide adenine dinucleotide phosphate + Tetradecanoate (n-C14:0) in the cytosol. Fatty acid synthase  n C140 (EC 2.3.1.85), encoded by k141_2007_129 or k141_644_65. MetaNetX MNXR99390.
- ATP + 7 Coenzyme A + 6 Flavin adenine dinucleotide oxidized + 6 H2O + 6 Nicotinamide adenine dinucleotide + Tetradecanoate (n-C14:0) -> 7 Acetyl-CoA + AMP + 6 Flavin adenine dinucleotide reduced + 6 H+ + 6 Nicotinamide adenine dinucleotide - reduced + Diphosphate in the cytosol. Fatty acid oxidation (tetradecanoate), encoded by k141_2006_120 and k141_2007_63 and k141_42_11 and k141_42_9. MetaNetX MNXR99245.
- 3 H+ + Malonyl CoA + 2 Nicotinamide adenine dinucleotide phosphate - reduced + Tetradecanoate (n-C14:0) -> CO2 + Coenzyme A + H2O + Hexadecanoate (n-C16:0) + 2 Nicotinamide adenine dinucleotide phosphate in the cytosol. Fatty acid synthase  n C160 (EC 2.3.1.85), encoded by k141_2007_129. MetaNetX MNXR99396.
- ATP + 8 Coenzyme A + 7 Flavin adenine dinucleotide oxidized + 7 H2O + Hexadecanoate (n-C16:0) + 7 Nicotinamide adenine dinucleotide -> 8 Acetyl-CoA + AMP + 7 Flavin adenine dinucleotide reduced + 7 H+ + 7 Nicotinamide adenine dinucleotide - reduced + Diphosphate in the cytosol. Fatty acid oxidation (n-C16:0), encoded by k141_2006_120 and k141_2007_63 and k141_42_11 and k141_42_9. MetaNetX MNXR99257.
- 3 H+ + Hexadecanoate (n-C16:0) + Malonyl CoA + 2 Nicotinamide adenine dinucleotide phosphate - reduced -> CO2 + Coenzyme A + H2O + 2 Nicotinamide adenine dinucleotide phosphate + Octadecanoate (n-C18:0) in the cytosol. Fatty acid synthase  n C180 (EC 2.3.1.85), encoded by k141_2007_129. MetaNetX MNXR99402.
- ATP + 9 Coenzyme A + 8 Flavin adenine dinucleotide oxidized + 8 H2O + 8 Nicotinamide adenine dinucleotide + Octadecanoate (n-C18:0) -> 9 Acetyl-CoA + AMP + 8 Flavin adenine dinucleotide reduced + 8 H+ + 8 Nicotinamide adenine dinucleotide - reduced + Diphosphate in the cytosol. Fatty acid oxidation (octadecanoate), encoded by k141_2006_120 and k141_2007_63 and k141_42_11 and k141_42_9. MetaNetX MNXR99259.
- 4 H+ + Hexadecanoate (n-C16:0) + Malonyl CoA + 3 Nicotinamide adenine dinucleotide phosphate - reduced + O2 -> CO2 + Coenzyme A + 3 H2O + 3 Nicotinamide adenine dinucleotide phosphate + Octadecenoate (n-C18:1) in the cytosol. Fatty acid synthase  n C181, encoded by k141_2007_129. MetaNetX MNXR99406.
- ATP + 9 Coenzyme A + 7 Flavin adenine dinucleotide oxidized + 8 H2O + 8 Nicotinamide adenine dinucleotide + Octadecenoate (n-C18:1) -> 9 Acetyl-CoA + AMP + 7 Flavin adenine dinucleotide reduced + 8 H+ + 8 Nicotinamide adenine dinucleotide - reduced + Diphosphate in the cytosol. FAO10, encoded by k141_2006_120 and k141_2007_63 and k141_42_11 and k141_42_9. MetaNetX MNXR99246.
- 4 H+ + Malonyl CoA + 3 Nicotinamide adenine dinucleotide phosphate - reduced + O2 + Tetradecanoate (n-C14:0) -> CO2 + Coenzyme A + 3 H2O + Hexadecenoate (n-C16:1) + 3 Nicotinamide adenine dinucleotide phosphate in the cytosol. Fatty acid synthase  n C161, encoded by k141_2007_129. MetaNetX MNXR99400.
- ATP + 8 Coenzyme A + 6 Flavin adenine dinucleotide oxidized + 7 H2O + Hexadecenoate (n-C16:1) + 7 Nicotinamide adenine dinucleotide -> 8 Acetyl-CoA + AMP + 6 Flavin adenine dinucleotide reduced + 7 H+ + 7 Nicotinamide adenine dinucleotide - reduced + Diphosphate in the cytosol. FAO11, encoded by k141_2006_120 and k141_2007_63 and k141_42_11 and k141_42_9. MetaNetX MNXR99247.
- ATP + Coenzyme A + Dodecanoate (n-C12:0) -> AMP + Dodecanoyl-CoA (n-C12:0CoA) + Diphosphate in the cytosol. Long-Chain-Fatty-Acid Coenzyme A Ligase, encoded by k141_1592_2 or k141_2007_84 or k141_2428_96 or k141_283_73 or k141_3232_1.
- Flavin adenine dinucleotide oxidized + Octadecenoyl-CoA (n-C18:1CoA) <-> Flavin adenine dinucleotide reduced + Trans cis octadeca 2 9 dienoyl CoA in the cytosol. Acyl CoA dehydrogenase  acyl CoA dehydrogenase  oleicyl CoA   C181d9, encoded by k141_1765_115.
- S 3 hydroxy 9Z octadecenyl CoA <-> H2O + Trans cis octadeca 2 9 dienoyl CoA in the cytosol. 3 hydroxyacyl CoA dehydratase  3 hydroxy  9Z  octadecenyl CoA, encoded by k141_1626_82 or k141_42_7.
- 3 hydroxy 11Z octadecenyl CoA <-> H2O + Trans cis octadeca 2 11 dienoyl CoA in the cytosol. 3 hydroxyacyl CoA dehydratase  3 hydroxy  11Z  octadecenyl CoA, encoded by k141_1626_82 or k141_42_7.
- Flavin adenine dinucleotide oxidized + Vaccenyl coenzyme A <-> Flavin adenine dinucleotide reduced + Trans cis octadeca 2 11 dienoyl CoA in the cytosol. Acyl CoA dehydrogenase  vaccenyl CoA, encoded by k141_1765_115.
- S 3 hydroxy 9Z hexadecenyl CoA <-> H2O + (E)-hexadec-2-enoyl-CoA in the cytosol. 3 hydroxyacyl CoA dehydratase  3 hydroxy  9Z  hexadecenyl CoA, encoded by k141_1626_82 or k141_42_7.
- Flavin adenine dinucleotide oxidized + Hexadecenoyl-CoA (n-C16:1CoA) <-> Flavin adenine dinucleotide reduced + (E)-hexadec-2-enoyl-CoA in the cytosol. Acyl CoA dehydrogenase  cis hexadec 9 enoyl CoA, encoded by k141_1765_115.
- S 3 hydroxy 7Z tetradecenyl CoA <-> H2O + Trans cis tetradeca 2 7 dienoyl CoA in the cytosol. 3 hydroxyacyl CoA dehydratase  3 hydroxy  7Z  tetradecenyl CoA, encoded by k141_1626_82 or k141_42_7.
- Flavin adenine dinucleotide oxidized + Tetradecenoyl-CoA (n-C14:1CoA) <-> Flavin adenine dinucleotide reduced + Trans cis tetradeca 2 7 dienoyl CoA in the cytosol. Acyl CoA dehydrogenase  cis tetradec 7 enoyl CoA, encoded by k141_1765_115.
- S 3 hydroxy 5Z dodedecenyl CoA <-> Trans cis dodedeca 2 5 dienoyl CoA + H2O in the cytosol. 3 hydroxyacyl CoA dehydratase  3 hydroxy  5Z  dodedecenyl CoA, encoded by k141_1626_82 or k141_42_7.
- Cis dodedec 5 enoyl CoA + Flavin adenine dinucleotide oxidized + H+ <-> Trans cis dodedeca 2 5 dienoyl CoA + Flavin adenine dinucleotide reduced in the cytosol. Acyl CoA dehydrogenase  cis dodedec 5 enoyl CoA  C121d5, encoded by k141_1765_115.
- S 3 hydroxy 7Z hexadecenyl CoA <-> H2O + Trans cis hexadeca 2 7 dienoyl CoA in the cytosol. 3 hydroxyacyl CoA dehydratase  3 hydroxy  7Z  hexadecenyl CoA, encoded by k141_1626_82 or k141_42_7.
- Flavin adenine dinucleotide oxidized + Cis hexadec 7 enoyl CoA <-> Flavin adenine dinucleotide reduced + Trans cis hexadeca 2 7 dienoyl CoA in the cytosol. Acyl CoA dehydrogenase  cis hexadec 7 enoyl CoA, encoded by k141_1765_115.
- 3-hydroxy-(5Z)-dodecenoyl-CoA <-> H2O + Trans cis tetradeca 2 5 dienoyl CoA in the cytosol. 3 hydroxyacyl CoA dehydratase  3 hydroxy  5Z  tetradecenyl CoA, encoded by k141_1626_82 or k141_42_7.
- Flavin adenine dinucleotide oxidized + Cis tetradec 5 enoyl CoATetradecenoyl CoA n C141d5CoA <-> Flavin adenine dinucleotide reduced + Trans cis tetradeca 2 5 dienoyl CoA in the cytosol. Acyl CoA dehydrogenase  cis tetradec 5 enoyl CoA, encoded by k141_1765_115.
- S 3 hydroxy 6Z octadecenyl CoA <-> H2O + Trans cis octadeca 2 6 dienoyl CoA in the cytosol. 3 hydroxyacyl CoA dehydratase  3 hydroxy  6Z  octadecenyl CoA, encoded by k141_1626_82 or k141_42_7.
- Flavin adenine dinucleotide oxidized + Petroselenic coenzyme A + 2 H+ <-> Flavin adenine dinucleotide reduced + Trans cis octadeca 2 6 dienoyl CoA in the cytosol. Acyl CoA dehydrogenase  petroselenyl CoA, encoded by k141_1765_115.
- S 3 hydroxy 4Z hexadecenyl CoA <-> H2O + Trans cis hexadeca 2 4 dienoyl CoA in the cytosol. 3 hydroxyacyl CoA dehydratase  3 hydroxy  4Z  hexadecenyl CoA, encoded by k141_1626_82 or k141_42_7.
- Flavin adenine dinucleotide oxidized + Cis hexadec 4 enoyl CoA + H+ <-> Flavin adenine dinucleotide reduced + Trans cis hexadeca 2 4 dienoyl CoA in the cytosol. Acyl CoA dehydrogenase  cis hexadec 4 enoyl CoA, encoded by k141_1765_115.
- S 3 hydroxy 9Z 12Z octadecedienyl CoA <-> H2O + Trans cis cis octadeca 2 9 12 trienoyl CoA in the cytosol. 3 hydroxyacyl CoA dehydratase  3 hydroxy  9Z 12Z  octadec dienyl CoA, encoded by k141_1626_82 or k141_42_7.
- Flavin adenine dinucleotide oxidized + Linoleic coenzyme A <-> Flavin adenine dinucleotide reduced + Trans cis cis octadeca 2 9 12 trienoyl CoA + 2 H+ in the cytosol. Acyl CoA dehydrogenase  linoleic coenzyme A, encoded by k141_1765_115.
- 3-hydroxy-(7Z,10Z)-hexadecadienoyl-CoA <-> H2O + Trans cis cis hexadeca 2 7 10 trienoyl CoA in the cytosol. 3 hydroxyacyl CoA dehydratase  3 hydroxy  7Z 10Z  hexadec dienyl CoA, encoded by k141_1626_82 or k141_42_7.
- Flavin adenine dinucleotide oxidized + Cis cis hexadec 7 10 dienoyl CoA <-> Flavin adenine dinucleotide reduced + Trans cis cis hexadeca 2 7 10 trienoyl CoA in the cytosol. Acyl CoA dehydrogenase  cis cis hexadec 7 10 dienoyl CoA, encoded by k141_1765_115.
- S 3 hydroxy 5Z 8Z tetradecedienyl CoA <-> H2O + Trans cis cis tetradec 2 5 8 trienoyl CoA in the cytosol. 3 hydroxyacyl CoA dehydratase  3 hydroxy  5Z 8Z  tetradec dienyl CoA, encoded by k141_1626_82 or k141_42_7.
- Flavin adenine dinucleotide oxidized + Cis cis tetradec 5 8 dienoyl CoA <-> Flavin adenine dinucleotide reduced + Trans cis cis tetradec 2 5 8 trienoyl CoA in the cytosol. Acyl CoA dehydrogenase  cis cis tetradec 5 8 dienoyl CoA, encoded by k141_1765_115.
- S 3 hydroxy 6Z dodedecenyl CoA <-> Trans cis dodedec 2 6 dienoyl CoA + H2O in the cytosol. 3 hydroxyacyl CoA dehydratase  3 hydroxy  6Z  dodedecenyl CoA, encoded by k141_1626_82 or k141_42_7.
- 3 Hydroxy 4Z decenoyl CoA <-> 2 trans 4 cis decadienoyl CoA + H2O in the cytosol. 3 hydroxyacyl CoA dehydratase  3 hydroxy  4Z  decenyl CoA, encoded by k141_1626_82 or k141_42_7.
- 2 trans 4 cis decadienoyl CoA + H+ + Nicotinamide adenine dinucleotide phosphate - reduced -> Trans-Dec-2-enoyl-CoA + Nicotinamide adenine dinucleotide phosphate in the cytosol. 2 4 dienoyl CoA reductase, encoded by k141_2594_113.
- 4 cis decenoyl CoA + Flavin adenine dinucleotide oxidized + 2 H+ <-> 2 trans 4 cis decadienoyl CoA + Flavin adenine dinucleotide reduced in the cytosol. Acyl CoA dehydrogenase  4 cis decenoyl CoA, encoded by k141_1765_115.
- ATP + Coenzyme A + Tetradecenoate (n-C14:1) -> AMP + Diphosphate + Tetradecenoyl-CoA (n-C14:1CoA) in the cytosol. Fatty acid  CoA ligase  tetradecenoate (EC 6.2.1.3), encoded by k141_1592_2 or k141_2007_84 or k141_2428_96 or k141_283_73 or k141_3232_1. MetaNetX MNXR99148.
- ATP [cytosol] + Coenzyme A [cytosol] + H+ [periplasm] + Vaccenic acid [periplasm] -> AMP [cytosol] + H+ [cytosol] + Diphosphate [cytosol] + Vaccenyl coenzyme A [cytosol]. Fatty acid CoA ligase  octadecenoate transport via vectoral Co A coupling, encoded by k141_2318_5 or k141_2428_96.
- H2O + Vaccenyl coenzyme A -> Coenzyme A + H+ + Vaccenic acid in the cytosol. Palmitoyl Coenzyme A Hydrolase, encoded by k141_2635_65.
- ATP [cytosol] + Coenzyme A [cytosol] + H+ [periplasm] + Petroselaidic acid [periplasm] -> AMP [cytosol] + H+ [cytosol] + Diphosphate [cytosol] + Petroselenic coenzyme A [cytosol]. Fatty acid CoA ligase  petroselenic acid transport via vectoral Co A coupling, encoded by k141_2318_5 or k141_2428_96.
- ATP [cytosol] + Coenzyme A [cytosol] + H+ [periplasm] + Linoleic acid (all cis C18:2) n-6 [periplasm] -> AMP [cytosol] + H+ [cytosol] + Linoleic coenzyme A [cytosol] + Diphosphate [cytosol]. Fatty acid CoA ligase  linoleic acid transport via vectoral Co A coupling, encoded by k141_2318_5 or k141_2428_96.
- H2O + Linoleic coenzyme A -> Coenzyme A + H+ + Linoleic acid (all cis C18:2) n-6 in the cytosol. Linoleoyl-CoA hydrolase (18:2(9Z,12Z)) (EC 3.1.2.2), encoded by k141_2635_65. Rhea 40143, 40144; KEGG R08177; MetaNetX MNXR99136.
- ATP + Coenzyme A + Hexanoate (n-C6:0) -> AMP + Hexanoyl-CoA (n-C6:0CoA) + Diphosphate in the cytosol. Fatty acid  CoA ligase  hexanoate, encoded by k141_2428_96.
- ATP [cytosol] + Coenzyme A [cytosol] + H+ [periplasm] + Heptanoate [periplasm] -> AMP [cytosol] + H+ [cytosol] + Heptanoyl-COA [cytosol] + Diphosphate [cytosol]. Fatty acid  CoA ligase  heptanoate transport via vectoral Co A coupling, encoded by k141_2318_5 or k141_2428_96.
- Flavin adenine dinucleotide oxidized + Heptanoyl-COA + 2 H+ <-> Flavin adenine dinucleotide reduced + Hep 2 enoyl CoA in the cytosol. Acyl CoA dehydrogenase  heptanoyl CoA, encoded by k141_1765_115.
- H2O + Hep 2 enoyl CoA <-> 3 Hydroxyheptanoyl CoA in the cytosol. 3 hydroxyacyl CoA dehydratase  3 hydroxyheptanoyl CoA, encoded by k141_1626_82 or k141_42_7.
- 3 Hydroxyheptanoyl CoA + Nicotinamide adenine dinucleotide -> 3 oxoheptanoyl CoA + H+ + Nicotinamide adenine dinucleotide - reduced in the cytosol. 3 hydroxyacyl CoA dehydrogenase   3 oxoheptaryl CoA, encoded by k141_1626_82.
- 3 oxoheptanoyl CoA + Coenzyme A -> Acetyl-CoA + Pentanoyl-CoA in the cytosol. Acetyl CoA C acyltransferase  3 oxoheptaryl CoA, encoded by k141_1626_81 or k141_2280_173.
- H2O + Pentanoyl-CoA -> Coenzyme A + H+ + Pentanoate in the cytosol. Fatty acid CoA thioesterase  pentanoate, encoded by k141_2635_65.
- ATP + Coenzyme A + Pentanoate -> AMP + Diphosphate + Pentanoyl-CoA in the cytosol. Fatty acid  CoA ligase  pentanoate, encoded by k141_2428_96.
- H2O + Heptanoyl-COA -> Coenzyme A + H+ + Heptanoate in the cytosol. Fatty acid CoA thioesterase  heptanoate, encoded by k141_2635_65.
- ATP + Coenzyme A + Heptanoate -> AMP + Heptanoyl-COA + Diphosphate in the cytosol. Acyl-CoA synthetase (7:0), encoded by k141_2428_96 or k141_604_2.
- ATP [cytosol] + Coenzyme A [cytosol] + H+ [periplasm] + Nonanoate [periplasm] -> AMP [cytosol] + H+ [cytosol] + Nonanoyl CoA [cytosol] + Diphosphate [cytosol]. Fatty acid  CoA ligase  nonanoic acid transport via vectoral Co A coupling, encoded by k141_2318_5 or k141_2428_96.
- Flavin adenine dinucleotide oxidized + Nonanoyl CoA <-> Flavin adenine dinucleotide reduced + Nona 2 enoyl CoA + 2 H+ in the cytosol. Acyl CoA dehydrogenase  nonanoyl CoA, encoded by k141_1765_115.
- H2O + Nona 2 enoyl CoA <-> 3 Hydroxynonanoyl CoA in the cytosol. 3 hydroxyacyl CoA dehydratase  3 hydroxynonanoyl CoA, encoded by k141_1626_82 or k141_42_7.
- 3 Hydroxynonanoyl CoA + Nicotinamide adenine dinucleotide -> 3 Oxononanoyl CoA + H+ + Nicotinamide adenine dinucleotide - reduced in the cytosol. 3 hydroxyacyl CoA dehydrogenase  3 oxononaryl CoA, encoded by k141_1626_82.
- 3 Oxononanoyl CoA + Coenzyme A -> Acetyl-CoA + Heptanoyl-COA in the cytosol. Acetyl CoA C acyltransferase  3 oxononaryl CoA, encoded by k141_1626_81 or k141_2280_173.
- H2O + Nonanoyl CoA -> Coenzyme A + H+ + Nonanoate in the cytosol. Fatty acid CoA thioesterase  nonanoate, encoded by k141_2635_65.
- ATP + Coenzyme A + Nonanoate -> AMP + Nonanoyl CoA + Diphosphate in the cytosol. Fatty acid  CoA ligase  nonanoic acid, encoded by k141_2428_96.
- ATP [cytosol] + Coenzyme A [cytosol] + H+ [periplasm] + 10 Phenyldecanoic acid [periplasm] -> AMP [cytosol] + H+ [cytosol] + Phenyl Decanoyl CoA Phe C100CoA [cytosol] + Diphosphate [cytosol]. Fatty acid  CoA ligase  Phenyl decanoate transport via vectoral Co A coupling, encoded by k141_2318_5 or k141_2428_96.
- Flavin adenine dinucleotide oxidized + Phenyl Decanoyl CoA Phe C100CoA + 2 H+ <-> Flavin adenine dinucleotide reduced + Phenyl deca 2 enoyl CoA in the cytosol. Acyl CoA dehydrogenase  Phenyldecanoyl CoA, encoded by k141_1765_115.
- H2O + Phenyl deca 2 enoyl CoA <-> 3 Hydroxyphenyldecanoyl CoA in the cytosol. 3 hydroxyacyl CoA dehydratase  3 hydroxyphenyldecanoyl CoA, encoded by k141_1626_82 or k141_42_7.
- 3 Hydroxyphenyldecanoyl CoA + Nicotinamide adenine dinucleotide -> 3 Oxophenyldecanoyl CoA + H+ + Nicotinamide adenine dinucleotide - reduced in the cytosol. 3 hydroxyacyl CoA dehydrogenase  3 oxophenydecanoyl CoA, encoded by k141_1626_82.
- 3 Oxophenyldecanoyl CoA + Coenzyme A -> Acetyl-CoA + Phenyl Octanoyl CoA Phe C80CoA in the cytosol. Acetyl CoA C acyltransferase  3 oxophenyldecanoyl CoA, encoded by k141_1626_81.
- Flavin adenine dinucleotide oxidized + Phenyl Octanoyl CoA Phe C80CoA + 2 H+ <-> Flavin adenine dinucleotide reduced + Phenyl octa 2 enoyl CoA in the cytosol. Acyl CoA dehydrogenase  Phenyloctanoyl CoA, encoded by k141_1765_115.
- H2O + Phenyl octa 2 enoyl CoA <-> 3 Hydroxyphenyloctanoyl CoA in the cytosol. 3 hydroxyacyl CoA dehydratase  3 hydroxyphenyloctanoyl CoA, encoded by k141_1626_82 or k141_42_7.
- 3 Hydroxyphenyloctanoyl CoA + Nicotinamide adenine dinucleotide -> 3 Oxophenyloctanoyl CoA + H+ + Nicotinamide adenine dinucleotide - reduced in the cytosol. 3 hydroxyacyl CoA dehydrogenase  3 oxophenyoctanoyl CoA, encoded by k141_1626_82.
- 3 Oxophenyloctanoyl CoA + Coenzyme A -> Acetyl-CoA + Phenyl Hexanoyl CoA Phe C160CoA in the cytosol. Acetyl CoA C acyltransferase  3 oxophenyloctanoyl CoA, encoded by k141_1626_81.
- Flavin adenine dinucleotide oxidized + Phenyl Hexanoyl CoA Phe C160CoA + 2 H+ <-> Flavin adenine dinucleotide reduced + Phenyl hexa 2 enoyl CoA in the cytosol. Acyl CoA dehydrogenase  Phenylhexanoyl CoA, encoded by k141_1765_115.
- H2O + Phenyl hexa 2 enoyl CoA <-> 3 Hydroxyphenylhexanoyl CoA in the cytosol. 3 hydroxyacyl CoA dehydratase  3 hydroxyphenylhexanoyl CoA, encoded by k141_1626_82 or k141_42_7.
- 3 Hydroxyphenylhexanoyl CoA + Nicotinamide adenine dinucleotide -> 3 Oxophenylhexanoyl CoA + H+ + Nicotinamide adenine dinucleotide - reduced in the cytosol. 3 hydroxyacyl CoA dehydrogenase  3 oxophenyhexanoyl CoA, encoded by k141_1626_82.
- 3 Oxophenylhexanoyl CoA + Coenzyme A -> Acetyl-CoA + 4 Phenyl butyryl CoA Phe C4CoA in the cytosol. Acetyl CoA C acyltransferase  3 oxophenylhexanoyl CoA, encoded by k141_1626_81.
- Flavin adenine dinucleotide oxidized + 4 Phenyl butyryl CoA Phe C4CoA + 2 H+ <-> Flavin adenine dinucleotide reduced + 4 Phenyl but 2 enoyl CoA in the cytosol. Acyl CoA dehydrogenase  Phenylbutyryl CoA, encoded by k141_1765_115.
- H2O + 4 Phenyl but 2 enoyl CoA <-> 3 Hydroxyphenylbutanoyl CoA in the cytosol. 3 hydroxyacyl CoA dehydratase  3 hydroxyphenylbutyryl CoA, encoded by k141_1626_82 or k141_42_7.
- 3 Hydroxyphenylbutanoyl CoA + Nicotinamide adenine dinucleotide -> 3 Oxophenylbutanoyl CoA + H+ + Nicotinamide adenine dinucleotide - reduced in the cytosol. 3 hydroxyacyl CoA dehydrogenase  3 oxophenybutyryl CoA, encoded by k141_1626_82.
- 3 Oxophenylbutanoyl CoA + Coenzyme A -> Acetyl-CoA + Phenylacetyl-CoA in the cytosol. Acetyl CoA C acyltransferase  3 oxophenylbutyryl CoA, encoded by k141_1626_81.
- ATP [cytosol] + Coenzyme A [cytosol] + H+ [periplasm] + 5 phenylvaleric acid [periplasm] -> AMP [cytosol] + H+ [cytosol] + Diphosphate [cytosol] + Phenyl Pentanoyl CoA Phe C50CoA [cytosol]. Fatty acid  CoA ligase  Phenyl pentanoate transport via vectoral Co A coupling, encoded by k141_2318_5 or k141_2428_96.
- Flavin adenine dinucleotide oxidized + Phenyl Pentanoyl CoA Phe C50CoA + 2 H+ <-> Flavin adenine dinucleotide reduced + Phenyl pent 2 enoyl CoA in the cytosol. Acyl CoA dehydrogenase  Phenylpentanoyl CoA, encoded by k141_1765_115.
- H2O + Phenyl pent 2 enoyl CoA <-> 3 Hydroxyphenylpentanoyl CoA in the cytosol. 3 hydroxyacyl CoA dehydratase  3 hydroxyphenylpentanoyl CoA, encoded by k141_1626_82 or k141_42_7.
- 3 Hydroxyphenylpentanoyl CoA + Nicotinamide adenine dinucleotide -> 3 Oxophenylpentanoyl CoA + H+ + Nicotinamide adenine dinucleotide - reduced in the cytosol. 3 hydroxyacyl CoA dehydrogenase  3 oxophenypentanoyl CoA, encoded by k141_1626_82.
- 3 Oxophenylpentanoyl CoA + Coenzyme A -> Acetyl-CoA + 3 Phenyl propionyl CoA Phe C30 CoA in the cytosol. Acetyl CoA C acyltransferase  3 oxophenylpentaoyl CoA, encoded by k141_1626_81.
- Flavin adenine dinucleotide oxidized + 3 Phenyl propionyl CoA Phe C30 CoA + 2 H+ <-> Cinnamoyl CoA + Flavin adenine dinucleotide reduced in the cytosol. Acyl CoA dehydrogenase  Phenylpropionyl CoA, encoded by k141_1765_115.
- Cinnamoyl CoA + H2O -> Trans-Cinnamate + Coenzyme A + H+ in the cytosol. Cinnamoyl CoA Hydrolase, no gene assigned.
- ATP [cytosol] + Coenzyme A [cytosol] + H+ [periplasm] + 6 Phenylhexanoic acid [periplasm] -> AMP [cytosol] + H+ [cytosol] + Phenyl Hexanoyl CoA Phe C160CoA [cytosol] + Diphosphate [cytosol]. Fatty acid  CoA ligase  Phenyl hexanoate transport via vectoral Co A coupling, encoded by k141_2318_5 or k141_2428_96.
- ATP [cytosol] + Coenzyme A [cytosol] + H+ [periplasm] + 7 Phenylheptanoic acid [periplasm] -> AMP [cytosol] + H+ [cytosol] + Phenyl Heptanoyl CoA Phe C70CoA [cytosol] + Diphosphate [cytosol]. Fatty acid  CoA ligase  Phenyl heptanoate transport via vectoral Co A coupling, encoded by k141_2318_5 or k141_2428_96.
- Flavin adenine dinucleotide oxidized + Phenyl Heptanoyl CoA Phe C70CoA + 2 H+ <-> Flavin adenine dinucleotide reduced + Phenyl hepta 2 enoyl CoA in the cytosol. Acyl CoA dehydrogenase  Phenylheptanoyl CoA, encoded by k141_1765_115.
- H2O + Phenyl hepta 2 enoyl CoA <-> 3 Hydroxyphenylheptanoyl CoA in the cytosol. 3 hydroxyacyl CoA dehydratase  3 hydroxyphenylheptanoyl CoA, encoded by k141_1626_82 or k141_42_7.
- 3 Hydroxyphenylheptanoyl CoA + Nicotinamide adenine dinucleotide -> 3 Oxophenylheptanoyl CoA + H+ + Nicotinamide adenine dinucleotide - reduced in the cytosol. 3 hydroxyacyl CoA dehydrogenase  3 oxophenyheptanoyl CoA, encoded by k141_1626_82.
- 3 Oxophenylheptanoyl CoA + Coenzyme A -> Acetyl-CoA + Phenyl Pentanoyl CoA Phe C50CoA in the cytosol. Acetyl CoA C acyltransferase  3 oxophenylheptanoyl CoA, encoded by k141_1626_81.
- ATP [cytosol] + Coenzyme A [cytosol] + H+ [periplasm] + 8 Phenyloctanoic acid [periplasm] -> AMP [cytosol] + H+ [cytosol] + Phenyl Octanoyl CoA Phe C80CoA [cytosol] + Diphosphate [cytosol]. Fatty acid  CoA ligase  Phenyl octanoate transport via vectoral Co A coupling, encoded by k141_2318_5 or k141_2428_96.
- ATP [cytosol] + Coenzyme A [cytosol] + H+ [periplasm] + 9 Phenylnonanoic acid [periplasm] -> AMP [cytosol] + H+ [cytosol] + Phenyl nonanoyl CoA Phe C90CoA [cytosol] + Diphosphate [cytosol]. Fatty acid  CoA ligase  Phenyl nonanoate transport via vectoral Co A coupling, encoded by k141_2318_5 or k141_2428_96.
- Flavin adenine dinucleotide oxidized + Phenyl nonanoyl CoA Phe C90CoA + 2 H+ <-> Flavin adenine dinucleotide reduced + Phenyl nona 2 enoyl CoA in the cytosol. Acyl CoA dehydrogenase  Phenylnonanoyl CoA, encoded by k141_1765_115.
- H2O + Phenyl nona 2 enoyl CoA <-> 3 Hydroxyphenylnonanoyl CoA in the cytosol. 3 hydroxyacyl CoA dehydratase  3 hydroxyphenylnonanoyl CoA, encoded by k141_1626_82 or k141_42_7.
- 3 Hydroxyphenylnonanoyl CoA + Nicotinamide adenine dinucleotide -> 3 Oxophenylnonanoyl CoA + H+ + Nicotinamide adenine dinucleotide - reduced in the cytosol. 3 hydroxyacyl CoA dehydrogenase  3 oxophenynonanoyl CoA, encoded by k141_1626_82.
- 3 Oxophenylnonanoyl CoA + Coenzyme A -> Acetyl-CoA + Phenyl Heptanoyl CoA Phe C70CoA in the cytosol. Acetyl CoA C acyltransferase  3 oxophenylnonanoyl CoA, encoded by k141_1626_81.
- 6 acetylthiohexanoic acid [periplasm] + ATP [cytosol] + Coenzyme A [cytosol] + H+ [periplasm] -> 6 Acetylthiohexanoyl CoA [cytosol] + AMP [cytosol] + H+ [cytosol] + Diphosphate [cytosol]. Fatty acid  CoA ligase  6 acetylthiohexanoate transport via vectoral Co A coupling, encoded by k141_2318_5 or k141_2428_96.
- 6 Acetylthiohexanoyl CoA + Flavin adenine dinucleotide oxidized + 2 H+ <-> 6 acetylthiohex 2 enoyl CoA + Flavin adenine dinucleotide reduced in the cytosol. Acyl CoA dehydrogenase  6 acetylthiohexanoyl CoA, encoded by k141_1765_115.
- 6 acetylthiohex 2 enoyl CoA + H2O <-> 3 Hydroxy 6 acetylthiohexanoyl CoA in the cytosol. 3 hydroxyacyl CoA dehydratase  3 hydroxy 6 acetylthiohexanoyl CoA, encoded by k141_1626_82 or k141_42_7.
- 3 Hydroxy 6 acetylthiohexanoyl CoA + Nicotinamide adenine dinucleotide -> 3 Oxo 6 acetylthiohexanoyl CoA + H+ + Nicotinamide adenine dinucleotide - reduced in the cytosol. 3 hydroxyacyl CoA dehydrogenase  3 oxo 6acetylthiohexanoyl CoA, encoded by k141_1626_82.
- 3 Oxo 6 acetylthiohexanoyl CoA + Coenzyme A -> 4 Acetylthiobutanoyl CoA + Acetyl-CoA in the cytosol. Acetyl CoA C acyltransferase  3 oxo 6 acetylthiohexanoyl CoA, encoded by k141_1626_81 or k141_2280_173.
- 4 Acetylthiobutanoyl CoA + Flavin adenine dinucleotide oxidized + 2 H+ <-> 4 acetylthiobut 2 enoyl CoA + Flavin adenine dinucleotide reduced in the cytosol. Acyl CoA dehydrogenase  4 acetylthiobutanoyl CoA, encoded by k141_1765_115.
- 4 acetylthiobut 2 enoyl CoA + H2O <-> 3 Hydroxy 4 acetylthiobutanyl CoA in the cytosol. 3 hydroxyacyl CoA dehydratase  3 hydroxy 4 acetylthiobutanoyl CoA, encoded by k141_1626_82 or k141_42_7.
- 3 hydroxy 11Z octadecenyl CoA + Nicotinamide adenine dinucleotide -> 3 oxo 11Z octadecenyl CoA + H+ + Nicotinamide adenine dinucleotide - reduced in the cytosol. 3 hydroxyacyl CoA dehydrogenase  3 oxo  11Z  octadecenyl CoA, encoded by k141_1626_82.
- 3 oxo 11Z octadecenyl CoA + Coenzyme A -> Acetyl-CoA + Hexadecenoyl-CoA (n-C16:1CoA) in the cytosol. Acetyl CoA C acyltransferase  cis hexadec 9 enoyl CoA, encoded by k141_1626_81 or k141_2280_173.
- S 3 hydroxy 9Z hexadecenyl CoA + Nicotinamide adenine dinucleotide -> 3 oxo 9Z hexadecenyl CoA + H+ + Nicotinamide adenine dinucleotide - reduced in the cytosol. 3 hydroxyacyl CoA dehydrogenase  3 oxo  9Z  hexadecenyl CoA, encoded by k141_1626_82.
- 3 oxo 9Z hexadecenyl CoA + Coenzyme A -> Acetyl-CoA + Tetradecenoyl-CoA (n-C14:1CoA) in the cytosol. Acetyl CoA C acyltransferase  cis tetradec 7 enoyl CoA, encoded by k141_1626_81 or k141_2280_173.
- S 3 hydroxy 7Z tetradecenyl CoA + Nicotinamide adenine dinucleotide -> 3 oxo 7Z tetradecenyl CoA + H+ + Nicotinamide adenine dinucleotide - reduced in the cytosol. 3 hydroxyacyl CoA dehydrogenase  3 oxo  7Z  tetradecenyl CoA, encoded by k141_1626_82.
- 3 oxo 7Z tetradecenyl CoA + Coenzyme A -> Acetyl-CoA + Cis dodedec 5 enoyl CoA in the cytosol. Acetyl CoA C acyltransferase  cis dodedec 5 enoyl CoA  C121d5, encoded by k141_1626_81 or k141_2280_173.
- S 3 hydroxy 5Z dodedecenyl CoA + Nicotinamide adenine dinucleotide -> 3 oxo 5Z dodedecenyl CoA + H+ + Nicotinamide adenine dinucleotide - reduced in the cytosol. 3 hydroxyacyl CoA dehydrogenase  3 oxo  5Z  dodedecenyl CoA, encoded by k141_1626_82.
- 3 oxo 5Z dodedecenyl CoA + Coenzyme A -> Acetyl-CoA + 1-decanoyl-CoA in the cytosol. Acetyl CoA C acyltransferase  cis dec 3 enoyl CoA  C101d3, encoded by k141_1626_81 or k141_2280_173.
- 1-decanoyl-CoA -> Trans-Dec-2-enoyl-CoA + H+ in the cytosol. Decenyl coa cis trans isomerization  cis dec 3 enoyl CoA, encoded by k141_1626_82.
- S 3 hydroxy 9Z octadecenyl CoA + Nicotinamide adenine dinucleotide -> 3 oxo 9Z octadecenyl CoA + H+ + Nicotinamide adenine dinucleotide - reduced in the cytosol. 3 hydroxyacyl CoA dehydrogenase  3 oxo  9Z  octadecenyl CoA, encoded by k141_1626_82.
- 3 oxo 9Z octadecenyl CoA + Coenzyme A -> Acetyl-CoA + Cis hexadec 7 enoyl CoA in the cytosol. Acetyl CoA C acyltransferase  cis hexadec 7 enoyl CoA, encoded by k141_1626_81 or k141_2280_173.
- S 3 hydroxy 7Z hexadecenyl CoA + Nicotinamide adenine dinucleotide -> 3 oxo 7Z hexadecenyl CoA + H+ + Nicotinamide adenine dinucleotide - reduced in the cytosol. 3 hydroxyacyl CoA dehydrogenase  3 oxo  7Z  hexadecenyl CoA, encoded by k141_1626_82.
- 3 oxo 7Z hexadecenyl CoA + Coenzyme A -> Acetyl-CoA + Cis tetradec 5 enoyl CoATetradecenoyl CoA n C141d5CoA in the cytosol. Acetyl CoA C acyltransferase  cis tetradec 5 enoyl CoA, encoded by k141_1626_81 or k141_2280_173.
- 3-hydroxy-(5Z)-dodecenoyl-CoA + Nicotinamide adenine dinucleotide -> 3 oxo 5Z tetradecenyl CoA + H+ + Nicotinamide adenine dinucleotide - reduced in the cytosol. 3 hydroxyacyl CoA dehydrogenase  3 oxo  5Z  tetradecenyl CoA, encoded by k141_1626_82.
- 3 oxo 5Z tetradecenyl CoA + Coenzyme A -> Acetyl-CoA + Cis dodedec 3 enoyl CoAdodedecenoyl CoA n C121d3CoA in the cytosol. Acetyl CoA C acyltransferase  cis dodedec 3 enoyl CoA  C121d3, encoded by k141_1626_81 or k141_2280_173.
- Cis dodedec 3 enoyl CoAdodedecenoyl CoA n C121d3CoA -> Trans-Dodec-2-enoyl-CoA in the cytosol. Dodecenyl coa cis trans isomerization  cis dodec 3 enoyl CoA, encoded by k141_1626_82.
- S 3 hydroxy 6Z octadecenyl CoA + Nicotinamide adenine dinucleotide -> 3 oxo 6Z octadecenyl CoA + H+ + Nicotinamide adenine dinucleotide - reduced in the cytosol. 3 hydroxyacyl CoA dehydrogenase  3 oxo  6Z  octadecenyl CoA, encoded by k141_1626_82.
- 3 oxo 6Z octadecenyl CoA + Coenzyme A -> Acetyl-CoA + Cis hexadec 4 enoyl CoA in the cytosol. Acetyl CoA C acyltransferase  cis hexadec 4 enoyl CoA, encoded by k141_1626_81 or k141_2280_173.
- S 3 hydroxy 4Z hexadecenyl CoA + Nicotinamide adenine dinucleotide -> 3 oxo 4Z hexadecenyl CoA + H+ + Nicotinamide adenine dinucleotide - reduced in the cytosol. 3 hydroxyacyl CoA dehydrogenase  3 oxo  4Z  hexadecenyl CoA, encoded by k141_1626_82.
- 3 oxo 4Z hexadecenyl CoA + Coenzyme A -> Acetyl-CoA + Cis tetradec 2 enoyl CoATetradecenoyl CoA n C141 2Z CoA in the cytosol. Acetyl CoA C acyltransferase  cis tetradec 2 enoyl CoA, encoded by k141_1626_81 or k141_2280_173.
- Cis tetradec 2 enoyl CoATetradecenoyl CoA n C141 2Z CoA <-> Trans-Tetradec-2-enoyl-CoA in the cytosol. Cis trans enoyl CoA isomerase  cis tetradec 2 enoyl CoA, no gene assigned.
- S 3 hydroxy 9Z 12Z octadecedienyl CoA + Nicotinamide adenine dinucleotide -> 3 oxo 9Z 12Z octadec dienyl CoA + H+ + Nicotinamide adenine dinucleotide - reduced in the cytosol. 3 hydroxyacyl CoA dehydrogenase  3 oxo  9Z 12Z  octadec dienyl CoA, encoded by k141_1626_82.
- 3 oxo 9Z 12Z octadec dienyl CoA + Coenzyme A -> Acetyl-CoA + Cis cis hexadec 7 10 dienoyl CoA in the cytosol. Acetyl CoA C acyltransferase  cis cis hexadec 7 10 dienoyl CoA, encoded by k141_1626_81 or k141_2280_173.
- 3-hydroxy-(7Z,10Z)-hexadecadienoyl-CoA + Nicotinamide adenine dinucleotide -> 3-oxo-(7Z,10Z)-hexadecadienoyl-CoA + H+ + Nicotinamide adenine dinucleotide - reduced in the cytosol. 3 hydroxyacyl CoA dehydrogenase  3 oxo  7Z 10Z  hexadec dienyl CoA, encoded by k141_1626_82.
- 3-oxo-(7Z,10Z)-hexadecadienoyl-CoA + Coenzyme A -> Acetyl-CoA + Cis cis tetradec 5 8 dienoyl CoA in the cytosol. Acetyl CoA C acyltransferase  cis cis tetradec 5 8 dienoyl CoA, encoded by k141_1626_81 or k141_2280_173.
- S 3 hydroxy 5Z 8Z tetradecedienyl CoA + Nicotinamide adenine dinucleotide -> 3 oxo 5Z 8Z tetradec dienyl CoA + H+ + Nicotinamide adenine dinucleotide - reduced in the cytosol. 3 hydroxyacyl CoA dehydrogenase  3 oxo  5Z 8Z  tetradec dienyl CoA, encoded by k141_1626_82.
- 3 oxo 5Z 8Z tetradec dienyl CoA + Coenzyme A -> Acetyl-CoA + Cis cis dodedec 3 6 dienoyl CoA in the cytosol. Acetyl CoA C acyltransferase  cis cis dodedec 3 6 dienoyl CoA, encoded by k141_1626_81 or k141_2280_173.
- Cis cis dodedec 3 6 dienoyl CoA -> Trans cis dodedec 2 6 dienoyl CoA in the cytosol. Cis trans isomerization  cis trans isomerization  3Z 6Z dodec dienoyl CoA, encoded by k141_1626_82.
- S 3 hydroxy 6Z dodedecenyl CoA + Nicotinamide adenine dinucleotide -> 3 oxo 6Z dodedecenyl CoA + H+ + Nicotinamide adenine dinucleotide - reduced in the cytosol. 3 hydroxyacyl CoA dehydrogenase  3 oxo  6Z  dodedecenyl CoA, encoded by k141_1626_82.
- 3 oxo 6Z dodedecenyl CoA + Coenzyme A -> Acetyl-CoA + 4 cis decenoyl CoA in the cytosol. Acetyl CoA C acyltransferase  4 cis decenoyl CoA, encoded by k141_1626_81 or k141_2280_173.
- 3 Hydroxy 4Z decenoyl CoA + Nicotinamide adenine dinucleotide -> 3 oxo 4Z decenoyl CoA + H+ + Nicotinamide adenine dinucleotide - reduced in the cytosol. 3 hydroxyacyl CoA dehydrogenase  3 oxo  4Z  decenyl CoA, encoded by k141_1626_82.
- H+ + Malonyl CoA -> Acetyl-CoA + CO2 in the cytosol. Malonyl-CoA Decarboxylase cytoplasmic (EC 4.1.1.9), encoded by k141_2874_1 and k141_3396_2. Rhea 18781, 18782; KEGG R00233; MetaNetX MNXR101412.

Subsystem: Fatty Acid Metabolism